Lipoic acid metabolism - Halomonas sp. H5
KEGG pathway hphz00785
Organism: Halomonas sp. H5 (Prokaryotes > Bacteria > other Gammaproteobacteria > Halomonas)
Genes are placed on KEGG's reference pathway by orthology. The organism may not use every step.
Only part of this genome's gene assignments is listed here.
Class: Metabolism > Metabolism of cofactors and vitamins

## Reactions
* Pyruvate + Thiamin diphosphate => 2-(alpha-Hydroxyethyl)thiamine diphosphate. Pyruvate + Thiamin diphosphate <=> 2-(alpha-Hydroxyethyl)thiamine diphosphate + CO2 (R00014, EC 1.2.4.1). Catalysed by pyruvate dehydrogenase E1 component: aceE (ACQ1W9_16040).
* 2-(alpha-Hydroxyethyl)thiamine diphosphate + Enzyme N6-(lipoyl)lysine <=> [Dihydrolipoyllysine-residue acetyltransferase] S-acetyldihydrolipoyllysine + Thiamin diphosphate (R03270, EC 1.2.4.1). Catalysed by pyruvate dehydrogenase E1 component: aceE.
* [Protein]-S8-aminomethyldihydrolipoyllysine + Tetrahydrofolate <=> Dihydrolipoylprotein + 5,10-Methylenetetrahydrofolate + Ammonia (R04125, EC 2.1.2.10). Catalysed by glycine cleavage system T protein (aminomethyltransferase): gcvT (ACQ1W9_10215).
* [Dihydrolipoyllysine-residue succinyltransferase] S-glutaryldihydrolipoyllysine => Enzyme N6-(dihydrolipoyl)lysine + Glutaryl-CoA. Glutaryl-CoA + Enzyme N6-(dihydrolipoyl)lysine <=> CoA + [Dihydrolipoyllysine-residue succinyltransferase] S-glutaryldihydrolipoyllysine (R02571, EC 2.3.1.61). Catalysed by 2-oxoglutarate dehydrogenase E2 component (dihydrolipoamide succinyltransferase): odhB (ACQ1W9_13825).
* [Dihydrolipoyllysine-residue succinyltransferase] S-succinyldihydrolipoyllysine => Succinyl-CoA + Enzyme N6-(dihydrolipoyl)lysine. Succinyl-CoA + Enzyme N6-(dihydrolipoyl)lysine <=> CoA + [Dihydrolipoyllysine-residue succinyltransferase] S-succinyldihydrolipoyllysine (R02570, EC 2.3.1.61). Catalysed by 2-oxoglutarate dehydrogenase E2 component (dihydrolipoamide succinyltransferase): odhB.
